Path2Models BMID000000141408: Thiamine metabolism
Organism: Thioalkalimicrobium cyclicum (strain DSM 14477 / JCM 11371 / ALM1)
8 reactions and 6 genes.
The model assigns no subsystems; reactions are grouped by the KEGG pathway of their KEGG reaction, so a group may be only a fragment of its pathway. Arrows are two-way because the pipeline did not curate directions.

reaction | equation | compartment | EC | gene rule | PMID
MNXR17317_i: glycine oxidase | 2-iminoacetate <-> glycine | intracellular | 1.4.3.19 | Thicy_1596 | -
MNXR48815_i: L-cysteine:[ThiI] sulfurtransferase | L-cysteine zwitterion + [Enzyme]-cysteine <-> L-alanine zwitterion + [Enzyme]-S-sulfanylcysteine | intracellular | 2.8.1.7 | Thicy_0198 | -
MNXR55840_i: ATP:4-amino-2-methyl-5-phosphomethylpyrimidine phosphotransferase | 2-Methyl-4-amino-5-hydroxymethylpyrimidine diphosphate + ADP <-> ATP + 4-amino-2-methyl-5-phosphonatomethylpyrimidine(2-) | intracellular | 2.7.4.7 | Thicy_1297 | -
MNXR2985_i: ATP:4-amino-5-hydroxymethyl-2-methylpyrimidine 5-phosphotransferase | H(+) + ADP + 4-amino-2-methyl-5-phosphonatomethylpyrimidine(2-) <-> ATP + 4-amino-5-hydroxymethyl-2-methylpyrimidine | intracellular | 2.7.1.49 | Thicy_1297 | -
MNXR15334_i: R03472 | 4-amino-5-hydroxymethyl-2-methylpyrimidine <-> 5-amino-1-(5-phosphonato-D-ribosyl)imidazol-3-ium | intracellular | - | Thicy_1595 | -
MNXR55960_i: 2-methyl-4-amino-5-hydroxymethylpyrimidine-diphosphate:4-methyl-5-(2-phosphoethyl)-thiazole 2-methyl-4-aminopyridine-5-methenyltransferase | H(+) + 2-Methyl-4-amino-5-hydroxymethylpyrimidine diphosphate + 4-methyl-5-(2-phosphonatooxyethyl)thiazole(2-) <-> diphosphate(3-) + thiamine(1+) monophosphate(2-) | intracellular | 2.5.1.3 | Thicy_1296 | -
MNXR55959_i: ATP:thiamin-phosphate phosphotransferase | ATP + thiamine(1+) monophosphate(2-) <-> ADP + Thiamine diphosphate | intracellular | 2.7.4.16 | Thicy_1035 | -
MNXR55934_i: Thiamin diphosphate phosphohydrolase | H2O + Thiamine diphosphate <-> H(+) + thiamine(1+) monophosphate(2-) + phosphate | intracellular | 3.6.1.15 | Thicy_1035 | -